One subsystem of 43770.575 (emmamglass/PATHGENN), a genome-scale metabolic model of Corynebacterium striatum: 3 reactions and 3 genes.
The model file names no subsystems; reactions are grouped by the subsystem or pathway that their identifiers have in BiGG, VMH, KEGG or MetaCyc, so a group may be only a fragment of its pathway.
The model names genes by KEGG entries, such as glo:Glov_2207. These are probably homologs, not this organism's own genes.

1. LAUROYLACYLTRAN-RXN, EC 2.3.1.-, 2.3.1.241
   kdo2-lipid iva + Dodecanoyl-ACP <-> Lauroyl-KDO2-lipid IV(A) + ACP  (cytosol)
   Genes: glo:Glov_2207

2. Udp-2,3-Bis(3-Hydroxytetradecanoyl)Glucosamine:2,3-Bis-(3-Hydroxytetradecanoyl)-Alpha-D-Glucosaminyl-1-Phosphate 2,3-Bis(3-Hydroxytetradecanoyl)-Glucosaminyltransferase, EC 2.4.1.182
   UDP-2,3-bis(3-hydroxytetradecanoyl)glucosamine + Lipid X <-> Lipid A disaccharide + UDP  (cytosol)
   Genes: bacc:BRDCF_p905

3. Lipid-A 4'-Kinase, EC 2.7.1.130
   ATP + Lipid A disaccharide <-> Lipid IV(A) + ADP + H+  (cytosol)
   Genes: net:Neut_2110

Subsystem: Lipopolysaccharide biosynthesis